Biosynthesis of secondary metabolites - Amycolatopsis acidiphila (part 2 of 3)
KEGG pathway aacd01110
Organism: Amycolatopsis acidiphila (Prokaryotes > Bacteria > Actinomycetota > Amycolatopsis)
Derived from the reference map by orthology, which does not show that the pathway is active here.

Shikimate pathway, phosphoenolpyruvate + erythrose-4P => chorismate (module M00022, partly present)
Step 5: Shikimate <=> Shikimate 3-phosphate. ATP + Shikimate <=> ADP + Shikimate 3-phosphate (R02412, EC 2.7.1.71). Catalysed by shikimate kinase: LWP59_21400.
Step 6: Shikimate 3-phosphate <=> 5-O-(1-Carboxyvinyl)-3-phosphoshikimate. Phosphoenolpyruvate + Shikimate 3-phosphate <=> Orthophosphate + 5-O-(1-Carboxyvinyl)-3-phosphoshikimate (R03460, EC 2.5.1.19). Catalysed by 3-phosphoshikimate 1-carboxyvinyltransferase: aroA (LWP59_12065).
Step 7: 5-O-(1-Carboxyvinyl)-3-phosphoshikimate <=> Chorismate. 5-O-(1-Carboxyvinyl)-3-phosphoshikimate <=> Chorismate + Orthophosphate (R01714, EC 4.2.3.5). Catalysed by chorismate synthase: aroC (LWP59_21405).

Tryptophan biosynthesis, chorismate => tryptophan (module M00023, partly present)
Step 1: Chorismate <=> Anthranilate. Chorismate + Ammonia <=> Anthranilate + Pyruvate + H2O (R00985, EC 4.1.3.27). Catalysed by anthranilate synthase component I: LWP59_30425. Alternatively: Chorismate + L-Glutamine <=> Anthranilate + Pyruvate + L-Glutamate (R00986, EC 4.1.3.27). Catalysed by anthranilate synthase component I: LWP59_30425.
Step 2: Anthranilate <=> N-(5-Phospho-D-ribosyl)anthranilate. N-(5-Phospho-D-ribosyl)anthranilate + Diphosphate <=> Anthranilate + 5-Phospho-alpha-D-ribose 1-diphosphate (R01073, EC 2.4.2.18). Catalysed by anthranilate phosphoribosyltransferase: trpD (LWP59_30735).
Step 3: N-(5-Phospho-D-ribosyl)anthranilate <=> 1-(2-Carboxyphenylamino)-1-deoxy-D-ribulose 5-phosphate (R03509, EC 5.3.1.24). Catalysed by phosphoribosyl isomerase A: priA.
Step 4: 1-(2-Carboxyphenylamino)-1-deoxy-D-ribulose 5-phosphate <=> Indoleglycerol phosphate. 1-(2-Carboxyphenylamino)-1-deoxy-D-ribulose 5-phosphate <=> Indoleglycerol phosphate + CO2 + H2O (R03508, EC 4.1.1.48). Catalysed by indole-3-glycerol phosphate synthase: trpC (LWP59_30415).
Step 5: Indoleglycerol phosphate <=> L-Tryptophan. L-Serine + Indoleglycerol phosphate <=> L-Tryptophan + D-Glyceraldehyde 3-phosphate + H2O (R02722, EC 4.2.1.20). Catalysed by tryptophan synthase alpha chain: trpA (LWP59_30405); tryptophan synthase beta chain: trpB (LWP59_30410).

Trehalose biosynthesis, D-glucose-1P => trehalose (module M00565, partly present)
Step 1: D-Glucose 1-phosphate <=> ADP-glucose. ATP + D-Glucose 1-phosphate <=> Diphosphate + ADP-glucose (R00948, EC 2.7.7.27). Catalysed by glucose-1-phosphate adenylyltransferase: glgC (LWP59_15775).
Step 2: ADP-glucose <=> Amylose. Reaction R02421. No gene is listed for this step.
Step 3: Amylose <=> Starch (R02110, EC 2.4.1.18). Catalysed by 1,4-alpha-glucan branching enzyme: glgB (LWP59_06405); 1,4-alpha-glucan branching enzyme: LWP59_07155.
Step 4: Starch <=> Maltodextrin. Starch + n H2O <=> (n+1) Maltodextrin (R11261, EC 3.2.1.68). Catalysed by isoamylase: glgX (LWP59_06425), glgX (LWP59_06440).
Step 5: Maltodextrin <=> 1-alpha-D-[(1->4)-alpha-D-Glucosyl](n-1)-alpha-D-glucopyranoside (R01824, EC 5.4.99.15). Catalysed by (1->4)-alpha-D-glucan 1-alpha-D-glucosylmutase: treY (LWP59_06435).
Step 6: 1-alpha-D-[(1->4)-alpha-D-Glucosyl](n-1)-alpha-D-glucopyranoside <=> alpha,alpha-Trehalose. 1-alpha-D-[(1->4)-alpha-D-Glucosyl](n-1)-alpha-D-glucopyranoside + H2O <=> alpha,alpha-Trehalose + Maltodextrin (R11256, EC 3.2.1.141). Catalysed by maltooligosyltrehalose trehalohydrolase: treZ (LWP59_06430).

Phenylalanine biosynthesis, chorismate => phenylpyruvate => phenylalanine (module M00024, partly present)
Step 1: Chorismate <=> Prephenate (R01715, EC 5.4.99.5). Catalysed by chorismate mutase: LWP59_03600, LWP59_10745, aroQ (LWP59_23555), aroQ (LWP59_36060).
Step 2: Prephenate <=> Phenylpyruvate. Prephenate <=> Phenylpyruvate + H2O + CO2 (R01373, EC 4.2.1.51). Catalysed by prephenate dehydratase: pheA (LWP59_00735).
Step 3: Phenylpyruvate <=> L-Phenylalanine. L-Phenylalanine + 2-Oxoglutarate <=> Phenylpyruvate + L-Glutamate (R00694, EC 2.6.1.1, 2.6.1.9). Catalysed by aspartate aminotransferase: LWP59_02930; histidinol-phosphate aminotransferase: hisC, LWP59_30545, cobC.

Ergothioneine biosynthesis, bacteria, histidine => ergothioneine (module M01062, partly present)
Step 1: L-Glutamate + L-Cysteine => gamma-L-Glutamyl-L-cysteine. ATP + L-Glutamate + L-Cysteine <=> ADP + Orthophosphate + gamma-L-Glutamyl-L-cysteine (R00894, EC 6.3.2.2). Catalysed by glutamate---cysteine ligase: LWP59_14985.
Step 2: New starting compound: L-Histidine => Hercynine. L-Histidine + 3 S-Adenosyl-L-methionine + H+ <=> Hercynine + 3 S-Adenosyl-L-homocysteine (R01169, EC 2.1.1.44). Catalysed by L-histidine Nalpha-methyltransferase: egtD (LWP59_15000).
Step 3: gamma-L-Glutamyl-L-cysteine + Hercynine => gamma-L-Glutamyl-S-(hercyn-2-yl)-L-cysteine S-oxide. Hercynine + gamma-L-Glutamyl-L-cysteine + Oxygen <=> gamma-L-Glutamyl-S-(hercyn-2-yl)-L-cysteine S-oxide + H2O (R11013, EC 1.14.99.50). Catalysed by gamma-glutamyl hercynylcysteine S-oxide synthase: egtB (LWP59_14990).
Step 4: gamma-L-Glutamyl-S-(hercyn-2-yl)-L-cysteine S-oxide => S-(Hercyn-2-yl)-L-cysteine S-oxide. gamma-L-Glutamyl-S-(hercyn-2-yl)-L-cysteine S-oxide + H2O <=> S-(Hercyn-2-yl)-L-cysteine S-oxide + L-Glutamate (R11021, EC 3.5.1.118). Catalysed by gamma-glutamyl hercynylcysteine S-oxide hydrolase: egtC (LWP59_14995).
Step 5: S-(Hercyn-2-yl)-L-cysteine S-oxide => Ergothioneine. Reaction R11023. No gene is listed for this step.

Further reactions
- 7,9,12-Octaketide intermediate 3 <=> Octaketide bicyclic intermediate. 7,9,12-Octaketide intermediate 3 <=> Octaketide bicyclic intermediate + H2O (R09305, EC 4.-.-.-). Catalysed by cyclase: LWP59_18790.
- OPC8-CoA <=> trans-2-Enoyl-OPC8-CoA. OPC8-CoA + FAD <=> trans-2-Enoyl-OPC8-CoA + FADH2 (R07888, EC 1.3.3.6). Catalysed by acyl-CoA oxidase: LWP59_33610.
- 3-Oxo-OPC8-CoA <=> OPC6-CoA. OPC6-CoA + Acetyl-CoA <=> CoA + 3-Oxo-OPC8-CoA (R07891, EC 2.3.1.16). Catalysed by acetyl-CoA acyltransferase: LWP59_29055, LWP59_29140, LWP59_12800, LWP59_18560, LWP59_18640, LWP59_24160, LWP59_24410, LWP59_26045, LWP59_28660.
- OPC6-CoA <=> trans-2-Enoyl-OPC6-CoA. OPC6-CoA + FAD <=> trans-2-Enoyl-OPC6-CoA + FADH2 (R07892, EC 1.3.3.6). Catalysed by acyl-CoA oxidase: LWP59_33610.
- 3-Oxo-OPC6-CoA <=> OPC4-CoA. OPC4-CoA + Acetyl-CoA <=> CoA + 3-Oxo-OPC6-CoA (R07895, EC 2.3.1.16). Catalysed by acetyl-CoA acyltransferase: LWP59_29055, LWP59_29140, LWP59_12800, LWP59_18560, LWP59_18640, LWP59_24160, LWP59_24410, LWP59_26045, LWP59_28660.
- OPC4-CoA <=> trans-2-Enoyl-OPC4-CoA. OPC4-CoA + FAD <=> trans-2-Enoyl-OPC4-CoA + FADH2 (R07896, EC 1.3.3.6). Catalysed by acyl-CoA oxidase: LWP59_33610.
- 3-Oxo-OPC4-CoA <=> (+)-7-Isojasmonic acid CoA. (+)-7-Isojasmonic acid CoA + Acetyl-CoA <=> CoA + 3-Oxo-OPC4-CoA (R07899, EC 2.3.1.16). Catalysed by acetyl-CoA acyltransferase: LWP59_29055, LWP59_29140, LWP59_12800, LWP59_18560, LWP59_18640, LWP59_24160, LWP59_24410, LWP59_26045, LWP59_28660.
- Acetyl-CoA <=> Acetoacetyl-CoA. 2 Acetyl-CoA <=> CoA + Acetoacetyl-CoA (R00238, EC 2.3.1.16, 2.3.1.9). Catalysed by acetyl-CoA C-acetyltransferase: LWP59_05920, LWP59_13860, LWP59_16355, LWP59_16575, LWP59_17385, LWP59_24140, LWP59_27365, LWP59_29045, LWP59_29055, LWP59_29140, LWP59_31295, LWP59_32215, LWP59_32955, LWP59_33695, LWP59_39815; acetyl-CoA acyltransferase: LWP59_29055, LWP59_29140, LWP59_12800, LWP59_18560, LWP59_18640, LWP59_24160, LWP59_24410, LWP59_26045, LWP59_28660.
- trans-Anhydromevalonate 5-phosphate <=> Isopentenyl phosphate. trans-Anhydromevalonate 5-phosphate <=> Isopentenyl phosphate + CO2 (R12895, EC 4.1.1.126). Catalysed by flavin prenyltransferase: LWP59_09905, LWP59_14710, LWP59_17410, LWP59_31965.
- 5-Methylphenazine-1-carboxylate <=> Pyocyanine. 5-Methylphenazine-1-carboxylate + NADH + Oxygen <=> Pyocyanine + NAD+ + CO2 + H2O (R11346, EC 1.14.13.218). Catalysed by 5-methylphenazine-1-carboxylate 1-monooxygenase: LWP59_20135.
- 4-Hydroxy-3-polyprenylbenzoate <=> 2-Polyprenylphenol. 2-Polyprenylphenol + CO2 <=> 4-Hydroxy-3-polyprenylbenzoate (R04985, EC 4.1.1.98). Catalysed by flavin prenyltransferase: LWP59_09905, LWP59_14710, LWP59_17410, LWP59_31965.
- 2-Methoxy-6-all-trans-polyprenyl-1,4-benzoquinol <=> 5-Methoxy-2-methyl-3-(all-trans-polyprenyl)benzene-1,4-diol. S-Adenosyl-L-methionine + 2-Methoxy-6-all-trans-polyprenyl-1,4-benzoquinol <=> S-Adenosyl-L-homocysteine + 5-Methoxy-2-methyl-3-(all-trans-polyprenyl)benzene-1,4-diol (R09737, EC 2.1.1.201). Catalysed by demethylmenaquinone methyltransferase / 2-methoxy-6-polyprenyl-1,4-benzoquinol methylase: LWP59_02305.
- D-Fructose 6-phosphate <=> D-Mannose 6-phosphate. D-Mannose 6-phosphate <=> D-Fructose 6-phosphate (R00772, EC 5.3.1.8). Catalysed by mannose-6-phosphate isomerase: LWP59_32155, manA (LWP59_33285).
- D-Mannose 6-phosphate <=> D-Mannose 1-phosphate (R01818, EC 5.4.2.8). Catalysed by phosphomannomutase: LWP59_04040, LWP59_33300.
- D-Mannose 1-phosphate <=> GDP-mannose. GTP + D-Mannose 1-phosphate <=> Diphosphate + GDP-mannose (R00885, EC 2.7.7.13). Catalysed by mannose-1-phosphate guanylyltransferase: LWP59_04450.
- L-Galactose <=> L-Galactono-1,4-lactone. L-Galactose + NAD+ <=> L-Galactono-1,4-lactone + NADH + H+ (R07675, EC 1.1.1.122). Catalysed by D-threo-aldose 1-dehydrogenase: LWP59_19790.
- Anthraniloyl-CoA <=> 2-Methylquinolin-4-ol. Anthraniloyl-CoA + 2 Malonyl-CoA <=> 2-Methylquinolin-4-ol + 3 CO2 + 3 CoA (R12049, EC 2.3.1.-). Catalysed by acyl carrier protein: LWP59_03340, LWP59_31080.
- Indoleglycerol phosphate <=> Indole. Indoleglycerol phosphate <=> Indole + D-Glyceraldehyde 3-phosphate (R02340, EC 4.2.1.20). Catalysed by tryptophan synthase alpha chain: trpA; tryptophan synthase beta chain: trpB.
- L-Methionine <=> S-Adenosyl-L-methionine. Orthophosphate + Diphosphate + S-Adenosyl-L-methionine <=> ATP + L-Methionine + H2O (R00177, EC 2.5.1.6). Catalysed by S-adenosylmethionine synthetase: metK (LWP59_01500), metK (LWP59_21295).
- L-4-Hydroxyphenylglycine + L-Arginine + L-Serine <=> Nocardicin G. 5 ATP + 3 L-4-Hydroxyphenylglycine + L-Arginine + L-Serine + H2O <=> 5 AMP + 5 Diphosphate + Nocardicin G + L-4-Hydroxyphenylglycyl-L-arginine (R10880). Catalysed by MbtH protein: LWP59_02810, LWP59_10695.
- L-Tryptophan <=> Tryptamine. L-Tryptophan <=> Tryptamine + CO2 (R00685, EC 4.1.1.105, 4.1.1.28). Catalysed by aromatic-L-amino-acid/L-tryptophan decarboxylase: LWP59_34320.
- Octaketide bicyclic intermediate <=> (S)-Chiral alcohol. Octaketide bicyclic intermediate + NADPH + H+ <=> (S)-Chiral alcohol + NADP+ (R09306, EC 1.1.1.-). Catalysed by ketoreductase RED1: LWP59_35170.
- (S)-Chiral alcohol <=> (S)-Hemiketal (R09307). Catalysed by ketoreductase RED1: LWP59_35170.
- (S)-Hemiketal <=> (S)-DNPA. (S)-Hemiketal <=> (S)-DNPA + H2O (R09308, EC 4.2.1.-). Catalysed by ketoreductase RED1: LWP59_35170.
- dTDP-3-methyl-4-oxo-2,6-dideoxy-D-glucose <=> dTDP-3-methyl-4-oxo-2,6-dideoxy-L-allose (R08934, EC 5.1.3.-). Catalysed by 5-epimerase: LWP59_33105.
- dTDP-4-oxo-2,6-dideoxy-D-allose <=> dTDP-4-oxo-2,6-dideoxy-L-mannose (R06433, EC 5.1.3.-). Catalysed by 5-epimerase: LWP59_33105.
- dTDP-3-N,N-dimethylamino-2,3,6-trideoxy-4-keto-D-glucose <=> dTDP-3-N,N-dimethylamino-4-oxo-2,3,6-trideoxy-L-allose (R11046, EC 5.1.3.-). Catalysed by 5-epimerase: LWP59_33105.
- Fe-coproporphyrin III <=> Heme. Fe-coproporphyrin III + 2 Hydrogen peroxide <=> Heme + 2 CO2 + 4 H2O (R11522, EC 1.3.98.5). Catalysed by hydrogen peroxide-dependent heme synthase: LWP59_28630.
- L-Arogenate <=> L-Phenylalanine. L-Arogenate <=> L-Phenylalanine + H2O + CO2 (R00691, EC 4.2.1.51). Catalysed by prephenate dehydratase: pheA.
- O-Acetyl-L-serine + Hydrogen sulfide <=> L-Cysteine. O-Acetyl-L-serine + Hydrogen sulfide <=> L-Cysteine + Acetate (R00897, EC 2.5.1.47). Catalysed by cysteine synthase: LWP59_02215.
- 3-Dehydroshikimate <=> 3,4-Dihydroxybenzoate. 3-Dehydroshikimate <=> 3,4-Dihydroxybenzoate + H2O (R01627, EC 4.2.1.118). Catalysed by 3-dehydroshikimate dehydratase: LWP59_32675.
- Cadaverine => N-Hydroxycadaverine. Cadaverine + FADH2 + Oxygen <=> N-Hydroxycadaverine + FAD + H2O (R13598, EC 1.14.13.-). Catalysed by putrescine/cadaverine/1,3-diaminopropane N-hydroxylase: LWP59_28510.
- trans,trans-Farnesyl diphosphate <=> di-trans,poly-cis-Undecaprenyl diphosphate. trans,trans-Farnesyl diphosphate + 8 Isopentenyl diphosphate <=> di-trans,poly-cis-Undecaprenyl diphosphate + 8 Diphosphate (R06447, EC 2.5.1.31). Catalysed by undecaprenyl diphosphate synthase: LWP59_09560.
- trans,trans-Farnesyl diphosphate <=> (1E,4S,5E,7R)-Germacra-1(10),5-dien-11-ol. trans,trans-Farnesyl diphosphate + H2O <=> (1E,4S,5E,7R)-Germacra-1(10),5-dien-11-ol + Diphosphate (R07647, EC 4.2.3.22). Catalysed by germacradienol/geosmin synthase: LWP59_11790.
- (1E,4S,5E,7R)-Germacra-1(10),5-dien-11-ol <=> Geosmin. (1E,4S,5E,7R)-Germacra-1(10),5-dien-11-ol + H2O <=> Geosmin + Acetone (R09487, EC 4.1.99.16). Catalysed by germacradienol/geosmin synthase: LWP59_11790.
- Acyl-carrier protein + Malonyl-CoA <=> Malonyl-[acyl-carrier protein]. Malonyl-CoA + Acyl-carrier protein <=> CoA + Malonyl-[acyl-carrier protein] (R01626, EC 2.3.1.39). Catalysed by [acyl-carrier-protein] S-malonyltransferase: LWP59_31070.
- Ultra-long-chain mono-unsaturated trans-2-enoyl-[acyl-carrier protein] <=> Ultra-long-chain mono-unsaturated acyl-[acyl-carrier protein]. Ultra-long-chain mono-unsaturated acyl-[acyl-carrier protein] + NAD+ <=> Ultra-long-chain mono-unsaturated trans-2-enoyl-[acyl-carrier protein] + NADH + H+ (R13269, EC 1.3.1.118). Catalysed by meromycolic acid enoyl-[acyl-carrier protein] reductase: fabI (LWP59_15090).
- Ultra-long-chain di-unsaturated trans-2-enoyl-[acyl-carrier protein] <=> Ultra-long-chain di-unsaturated acyl-[acyl-carrier protein]. Ultra-long-chain di-unsaturated acyl-[acyl-carrier protein] + NAD+ <=> Ultra-long-chain di-unsaturated trans-2-enoyl-[acyl-carrier protein] + NADH + H+ (R13273, EC 1.3.1.118). Catalysed by meromycolic acid enoyl-[acyl-carrier protein] reductase: fabI.
- Acetyl-CoA <=> Malonyl-CoA. ATP + Acetyl-CoA + HCO3- <=> ADP + Orthophosphate + Malonyl-CoA (R00742, EC 6.4.1.2). Catalysed by acetyl-CoA carboxylase, biotin carboxylase subunit: LWP59_10360; acetyl-CoA/propionyl-CoA/long-chain acyl-CoA carboxylase, biotin carboxylase, biotin carboxyl carrier protein: LWP59_04130.
- Acetaldehyde <=> Acetate. Acetaldehyde + NAD+ + H2O <=> Acetate + NADH + H+ (R00710, EC 1.2.1.3). Catalysed by aldehyde dehydrogenase (NAD+): LWP59_03970, LWP59_05860, LWP59_13095, LWP59_13525, LWP59_16635, LWP59_17330, LWP59_19670, LWP59_24075, LWP59_25425, LWP59_25775, LWP59_29845, LWP59_38530.
- Acetate <=> Acetyl-CoA. ATP + Acetate + CoA <=> AMP + Diphosphate + Acetyl-CoA (R00235, EC 6.2.1.1). Catalysed by acetyl-CoA synthetase: LWP59_08675, LWP59_12775, LWP59_13180, LWP59_14890, acsA (LWP59_15545), acs (LWP59_20750), acs (LWP59_36555).
- Propanoyl-CoA + Acetyl-CoA <=> 2-Methylacetoacetyl-CoA. Propanoyl-CoA + Acetyl-CoA <=> CoA + 2-Methylacetoacetyl-CoA (R00927, EC 2.3.1.16). Catalysed by acetyl-CoA acyltransferase: LWP59_29055, LWP59_29140, LWP59_12800, LWP59_18560, LWP59_18640, LWP59_24160, LWP59_24410, LWP59_26045, LWP59_28660.
- cis-beta-D-Glucosyl-2-hydroxycinnamate <=> cis-2-Hydroxycinnamate. cis-beta-D-Glucosyl-2-hydroxycinnamate + H2O <=> cis-2-Hydroxycinnamate + D-Glucose (R04998, EC 3.2.1.21). Catalysed by beta-glucosidase: LWP59_02715, LWP59_19465, LWP59_30060; beta-glucosidase: LWP59_00285, LWP59_20470.
- Malonyl-CoA <=> Dodecanoyl-[acyl-carrier protein]. Malonyl-CoA + Acetyl-CoA <=> Dodecanoyl-[acyl-carrier protein] (R11671). Catalysed by 3-oxoacyl-[acyl-carrier protein] reductase: LWP59_01840, LWP59_09065, LWP59_10460, LWP59_12295, LWP59_12795, LWP59_13110, LWP59_14520, LWP59_15085, fabG (LWP59_20710), LWP59_22050, LWP59_22070, LWP59_23955, LWP59_24505, LWP59_27060, LWP59_27710, LWP59_39810; [acyl-carrier-protein] S-malonyltransferase: LWP59_31070.
- L-Phenylalanine <=> Phenylpyruvate. L-Phenylalanine + H2O + NAD+ <=> Phenylpyruvate + Ammonia + NADH + H+ (R00688, EC 1.4.1.20). Catalysed by phenylalanine dehydrogenase: LWP59_32015.
- L-Aspartate <=> Oxaloacetate. L-Aspartate + 2-Oxoglutarate <=> Oxaloacetate + L-Glutamate (R00355, EC 2.6.1.1). Catalysed by aspartate aminotransferase: LWP59_02930.
- Phosphoenolpyruvate + Glycerone <=> Pyruvate + Glycerone phosphate (R01012, EC 2.7.1.121). Catalysed by phosphoenolpyruvate---glycerone phosphotransferase subunit DhaK: dhaK (LWP59_06765).
- Pyruvate <=> Phosphoenolpyruvate. ATP + Pyruvate + H2O <=> AMP + Phosphoenolpyruvate + Orthophosphate (R00199, EC 2.7.9.2). Catalysed by pyruvate, water dikinase: LWP59_17645, LWP59_38140.
- Pyruvate <=> Phosphoenolpyruvate. ATP + Pyruvate <=> ADP + Phosphoenolpyruvate (R00200, EC 2.7.1.40). Catalysed by pyruvate kinase: pyk (LWP59_29450).
- Pyruvate <=> Acetyl-CoA. Pyruvate + CoA + NAD+ <=> Acetyl-CoA + CO2 + NADH + H+ (R00209, EC 1.2.1.104). Catalysed by pyruvate dehydrogenase E1 component subunit alpha: LWP59_15540; pyruvate dehydrogenase E1 component: LWP59_10050, LWP59_26730, aceE (LWP59_31045); dihydrolipoyl dehydrogenase: lpdA; pyruvate dehydrogenase E2 component (dihydrolipoyllysine-residue acetyltransferase): LWP59_16985, sucB (LWP59_30820), LWP59_37115.
- Pyruvate <=> Acetyl-CoA. 2 Reduced ferredoxin + Acetyl-CoA + CO2 + 2 H+ <=> 2 Oxidized ferredoxin + Pyruvate + CoA (R01196, EC 1.2.7.11). Catalysed by 2-oxoglutarate/2-oxoacid ferredoxin oxidoreductase subunit alpha: LWP59_02405; 2-oxoglutarate/2-oxoacid ferredoxin oxidoreductase subunit beta: LWP59_02400.
- Oxaloacetate <=> Phosphoenolpyruvate. GTP + Oxaloacetate <=> GDP + Phosphoenolpyruvate + CO2 (R00431, EC 4.1.1.32). Catalysed by phosphoenolpyruvate carboxykinase (GTP): LWP59_38640, LWP59_39875.
- Oxaloacetate <=> Phosphoenolpyruvate. ITP + Oxaloacetate <=> IDP + Phosphoenolpyruvate + CO2 (R00726, EC 4.1.1.32). Catalysed by phosphoenolpyruvate carboxykinase (GTP): LWP59_38640, LWP59_39875.
- 4-Coumarate <=> 4-Hydroxystyrene. 4-Coumarate <=> 4-Hydroxystyrene + CO2 (R02952, EC 4.1.1.102). Catalysed by flavin prenyltransferase: LWP59_09905, LWP59_14710, LWP59_17410, LWP59_31965.
- Sinapyl alcohol <=> Syringyl lignin (R03919, EC 1.11.1.21). Catalysed by catalase-peroxidase: katG (LWP59_16795).
- 3,4-Dihydroxy-L-phenylalanine <=> Dopamine. 3,4-Dihydroxy-L-phenylalanine <=> Dopamine + CO2 (R02080, EC 4.1.1.28). Catalysed by aromatic-L-amino-acid/L-tryptophan decarboxylase: LWP59_34320.
- (S)-4-Hydroxymandelate <=> 4-Hydroxyphenylglyoxylate. (S)-4-Hydroxymandelate + Oxygen <=> 4-Hydroxyphenylglyoxylate + Hydrogen peroxide (R06633, EC 1.1.3.46). Catalysed by 4-hydroxymandelate oxidase: LWP59_10735.
- L-Tyrosine <=> 3-(4-Hydroxyphenyl)pyruvate. L-Tyrosine + 2-Oxoglutarate <=> 3-(4-Hydroxyphenyl)pyruvate + L-Glutamate (R00734, EC 2.6.1.1, 2.6.1.9). Catalysed by aspartate aminotransferase: LWP59_02930; histidinol-phosphate aminotransferase: hisC, LWP59_30545, cobC.
- L-Tyrosine <=> Tyramine. L-Tyrosine <=> Tyramine + CO2 (R00736, EC 4.1.1.28). Catalysed by aromatic-L-amino-acid/L-tryptophan decarboxylase: LWP59_34320.
- L-Tyrosine <=> 3-(4-Hydroxyphenyl)pyruvate. L-Tyrosine + H2O + NAD+ <=> 3-(4-Hydroxyphenyl)pyruvate + Ammonia + NADH + H+ (R09830, EC 1.4.1.20). Catalysed by phenylalanine dehydrogenase: LWP59_32015.
- Coniferyl alcohol <=> Guaiacyl lignin (R02596, EC 1.11.1.21). Catalysed by catalase-peroxidase: katG.
- 4-Coumaryl alcohol <=> p-Hydroxyphenyl lignin (R04007, EC 1.11.1.21). Catalysed by catalase-peroxidase: katG.
- Isopentenyl diphosphate + Geranyl diphosphate <=> 2-cis,6-trans-Farnesyl diphosphate. Geranyl diphosphate + Isopentenyl diphosphate <=> 2-cis,6-trans-Farnesyl diphosphate + Diphosphate (R08528, EC 2.5.1.68). Catalysed by short-chain Z-isoprenyl diphosphate synthase: LWP59_33600.
- Dimethylallyl diphosphate <=> tRNA containing 6-isopentenyladenosine. Dimethylallyl diphosphate + tRNA adenine <=> Diphosphate + tRNA containing 6-isopentenyladenosine (R01122, EC 2.5.1.75). Catalysed by tRNA dimethylallyltransferase: miaA (LWP59_29995).
- Dimethylallyl diphosphate <=> 1-Hydroxy-2-methyl-2-butenyl 4-diphosphate. Dimethylallyl diphosphate + 2 Oxidized ferredoxin + H2O <=> 1-Hydroxy-2-methyl-2-butenyl 4-diphosphate + 2 Reduced ferredoxin + 2 H+ (R08210, EC 1.17.7.4). Catalysed by 4-hydroxy-3-methylbut-2-en-1-yl diphosphate reductase: ispH, LWP59_33485.
- Menaquinone <=> Menaquinol. Menaquinone + H+ + NADH <=> Menaquinol + NAD+ (R02964, EC 1.6.5.2). Catalysed by NAD(P)H dehydrogenase (quinone): LWP59_36975; NAD(P)H dehydrogenase (quinone): wrbA (LWP59_11080); NAD(P)H dehydrogenase (quinone): LWP59_25135, LWP59_29070.
- Phenazine-1-carboxylate <=> 1-Hydroxyphenazine. Phenazine-1-carboxylate + NADH + Oxygen + H+ <=> 1-Hydroxyphenazine + NAD+ + CO2 + H2O (R11578, EC 1.14.13.218). Catalysed by 5-methylphenazine-1-carboxylate 1-monooxygenase: LWP59_20135.
- 2,3-Dihydroxybenzoate <=> Enterochelin. 6 ATP + 3 2,3-Dihydroxybenzoate + 3 L-Serine <=> Enterochelin + 6 AMP + 6 Diphosphate (R07644, EC 6.3.2.14). Catalysed by 2,3-dihydroxybenzoate---[aryl-carrier protein] ligase: LWP59_02795.
- Isochorismate <=> Salicylate. Isochorismate <=> Salicylate + Pyruvate (R06602, EC 4.2.99.21). Catalysed by salicylate synthetase: LWP59_02780.
- Phylloquinol <=> Phylloquinone. Phylloquinone + NADH + H+ <=> Phylloquinol + NAD+ (R03816, EC 1.6.5.2). Catalysed by NAD(P)H dehydrogenase (quinone): LWP59_36975; NAD(P)H dehydrogenase (quinone): wrbA; NAD(P)H dehydrogenase (quinone): LWP59_25135, LWP59_29070.
- L-Valine <=> 3-Methyl-2-oxobutanoic acid. L-Valine + H2O + NAD+ <=> 3-Methyl-2-oxobutanoic acid + Ammonia + NADH + H+ (R01434, EC 1.4.1.23). Catalysed by valine dehydrogenase (NAD+): LWP59_31645.
- (R)-2-Hydroxybutane-1,2,4-tricarboxylate <=> (Z)-But-1-ene-1,2,4-tricarboxylate. (R)-2-Hydroxybutane-1,2,4-tricarboxylate <=> (Z)-But-1-ene-1,2,4-tricarboxylate + H2O (R03444, EC 4.2.1.114). Catalysed by methanogen homoaconitase large subunit: LWP59_12505.
- 2-Oxoglutarate <=> Succinyl-CoA. 2 Reduced ferredoxin + Succinyl-CoA + CO2 + 2 H+ <=> 2 Oxidized ferredoxin + 2-Oxoglutarate + CoA (R01197, EC 1.2.7.11, 1.2.7.3). Catalysed by 2-oxoglutarate/2-oxoacid ferredoxin oxidoreductase subunit alpha: LWP59_02405; 2-oxoglutarate/2-oxoacid ferredoxin oxidoreductase subunit beta: LWP59_02400.
- 2-Oxoglutarate <=> Succinyl-CoA. 2-Oxoglutarate + CoA + NAD+ <=> Succinyl-CoA + CO2 + NADH + H+ (R08549, EC 1.2.1.105). Catalysed by dihydrolipoyl dehydrogenase: lpdA; multifunctional 2-oxoglutarate metabolism enzyme: LWP59_33085.
- L-Glutamate <=> 2-Oxoglutarate. 2 L-Glutamate + NADP+ <=> L-Glutamine + 2-Oxoglutarate + NADPH + H+ (R00114, EC 1.4.1.13). Catalysed by glutamate synthase (NADPH) large chain: gltB (LWP59_30345), gltB (LWP59_31690); glutamate synthase (NADPH) small chain: LWP59_30340, LWP59_31695.
- L-Glutamate <=> L-Glutamyl 5-phosphate. ATP + L-Glutamate <=> ADP + L-Glutamyl 5-phosphate (R00239, EC 2.7.2.11). Catalysed by glutamate 5-kinase: proB (LWP59_09190).
- L-Glutamate <=> N-Acetyl-L-glutamate. Acetyl-CoA + L-Glutamate <=> CoA + N-Acetyl-L-glutamate (R00259, EC 2.3.1.1). Catalysed by amino-acid N-acetyltransferase: LWP59_11105; glutamate N-acetyltransferase / amino-acid N-acetyltransferase: argJ (LWP59_11930); N-acetylglutamate synthase: LWP59_04480.
- N-Acetyl-L-glutamate <=> N-Acetyl-L-glutamate 5-phosphate. ATP + N-Acetyl-L-glutamate <=> ADP + N-Acetyl-L-glutamate 5-phosphate (R02649, EC 2.7.2.8). Catalysed by acetylglutamate kinase: argB (LWP59_11935).
- L-Glutamate + L-Aspartate 4-semialdehyde <=> 2-Oxoglutarate + L-2,4-Diaminobutanoate (R06977, EC 2.6.1.76). Catalysed by diaminobutyrate-2-oxoglutarate transaminase: LWP59_25925, ectB (LWP59_35955).
- Links L-2,4-Diaminobutanoate and 1,3-Diaminopropane. L-2,4-Diaminobutanoate <=> 1,3-Diaminopropane + CO2 (R07650, EC 4.1.1.86). Catalysed by L-2,4-diaminobutyrate decarboxylase: LWP59_28515.
- Uroporphyrinogen I <=> Coproporphyrinogen I. Uroporphyrinogen I <=> Coproporphyrinogen I + 4 CO2 (R04972, EC 4.1.1.37). Catalysed by uroporphyrinogen decarboxylase: hemE.
- Coproporphyrinogen III <=> Coproporphyrin III. Coproporphyrinogen III + 3 Oxygen <=> Coproporphyrin III + 3 Hydrogen peroxide (R04178, EC 1.3.3.15). Catalysed by protoporphyrinogen/coproporphyrinogen III oxidase: hemG.
- Protoporphyrin <=> Magnesium protoporphyrin. ATP + Protoporphyrin + Magnesium cation + H2O <=> ADP + Orthophosphate + Magnesium protoporphyrin + 2 H+ (R03877, EC 6.6.1.1). Catalysed by magnesium chelatase subunit D: LWP59_31820; magnesium chelatase subunit I: LWP59_15105.
- Heme <=> Heme O. Heme + H2O + trans,trans-Farnesyl diphosphate <=> Heme O + Diphosphate (R07411, EC 2.5.1.141). Catalysed by heme o synthase: LWP59_21085.
- Heme O <=> Heme A. Heme O + H2O + 2 Acceptor <=> Heme A + 2 Reduced acceptor (R07412, EC 1.17.99.9). Catalysed by heme a synthase: LWP59_20995.
- Heme <=> Biliverdin. Heme + 6 Reduced ferredoxin + 3 Oxygen + 6 H+ <=> Biliverdin + Fe2+ + CO + 6 Oxidized ferredoxin + 3 H2O (R11579, EC 1.14.15.20). Catalysed by heme oxygenase (biliverdin-producing, ferredoxin): LWP59_35465.
- 3-Phospho-D-glycerate <=> 3-Phospho-D-glyceroyl phosphate. ATP + 3-Phospho-D-glycerate <=> ADP + 3-Phospho-D-glyceroyl phosphate (R01512, EC 2.7.2.3). Catalysed by phosphoglycerate kinase: LWP59_21140.
- 3-Phospho-D-glycerate <=> 3-Phosphonooxypyruvate. 3-Phospho-D-glycerate + NAD+ <=> 3-Phosphonooxypyruvate + NADH + H+ (R01513, EC 1.1.1.95). Catalysed by D-3-phosphoglycerate dehydrogenase / 2-oxoglutarate reductase: serA (LWP59_07390), LWP59_13245.
- L-Serine <=> Pyruvate. L-Serine <=> Pyruvate + Ammonia (R00220, EC 4.3.1.17, 4.3.1.19). Catalysed by L-serine dehydratase: LWP59_31415; threonine dehydratase: LWP59_00185, LWP59_22780, ilvA (LWP59_28135), ilvA (LWP59_33660).
- L-Serine <=> O-Phospho-L-serine. O-Phospho-L-serine + H2O <=> L-Serine + Orthophosphate (R00582, EC 3.1.3.3). Catalysed by phosphoserine phosphatase: serB (LWP59_06835).
- O-Phospho-L-serine <=> 3-Phosphonooxypyruvate. O-Phospho-L-serine + 2-Oxoglutarate <=> 3-Phosphonooxypyruvate + L-Glutamate (R04173, EC 2.6.1.52). Catalysed by phosphoserine aminotransferase: serC (LWP59_35435).
- L-Serine <=> L-Cysteine. L-Serine + Hydrogen sulfide <=> L-Cysteine + H2O (R00891, EC 4.2.1.22). Catalysed by cystathionine beta-synthase: LWP59_22290, LWP59_33690.
- L-Serine <=> L-Cystathionine. L-Serine + L-Homocysteine <=> L-Cystathionine + H2O (R01290, EC 4.2.1.22). Catalysed by cystathionine beta-synthase: LWP59_22290, LWP59_33690.
- L-Homocysteine <=> L-Methionine. 5-Methyltetrahydrofolate + L-Homocysteine <=> Tetrahydrofolate + L-Methionine (R00946, EC 2.1.1.13). Catalysed by 5-methyltetrahydrofolate--homocysteine methyltransferase: metH (LWP59_15165).
- 2-(2'-Methylthio)ethylmalic acid <=> 3-(2'-Methylthio)ethylmalic acid (R08620, EC 4.2.1.170). Catalysed by 3-isopropylmalate/(R)-2-methylmalate dehydratase large subunit: leuC, LWP59_12500.
- 2-Oxo-5-methylthiopentanoic acid <=> Homomethionine. 2-Oxo-5-methylthiopentanoic acid + L-Amino acid <=> Homomethionine + 2-Oxo acid (R08622, EC 2.6.1.-). Catalysed by branched-chain amino acid aminotransferase: LWP59_30790.
- L-Homocysteine <=> L-Methionine. S-Methyl-L-methionine + L-Homocysteine <=> 2 L-Methionine (R11063, EC 2.1.1.10). Catalysed by homocysteine S-methyltransferase: mmuM (LWP59_14330).
- D-Glycerate <=> 2-Phospho-D-glycerate. D-Glycerate + ATP <=> 2-Phospho-D-glycerate + ADP (R08572, EC 2.7.1.165). Catalysed by glycerate 2-kinase: LWP59_29525.
- 2-Phospho-D-glycerate <=> Phosphoenolpyruvate. 2-Phospho-D-glycerate <=> Phosphoenolpyruvate + H2O (R00658, EC 4.2.1.11). Catalysed by enolase 1/2/3: eno (LWP59_34010).
- 2-Phospho-D-glycerate <=> 3-Phospho-D-glycerate (R01518, EC 5.4.2.11). Catalysed by 2,3-bisphosphoglycerate-dependent phosphoglycerate mutase: LWP59_02010, LWP59_23340.
- Ammonia <=> L-Glutamine. L-Glutamine + H2O <=> L-Glutamate + Ammonia (R00256, EC 3.5.1.2, 6.3.5.5). Catalysed by carbamoyl-phosphate synthase large subunit: LWP59_01695, carB; carbamoyl-phosphate synthase small subunit: carA; phosphoribosylformylglycinamidine synthase subunit PurQ / glutaminase: purQ (LWP59_39495).
- L-Proline <=> (S)-1-Pyrroline-5-carboxylate. L-Proline + NAD+ <=> (S)-1-Pyrroline-5-carboxylate + NADH + H+ (R01248, EC 1.5.1.2). Catalysed by pyrroline-5-carboxylate reductase: proC (LWP59_02060).
- L-Proline <=> (S)-1-Pyrroline-5-carboxylate. L-Proline + NADP+ <=> (S)-1-Pyrroline-5-carboxylate + NADPH + H+ (R01251, EC 1.5.1.2). Catalysed by pyrroline-5-carboxylate reductase: proC.
- L-Proline <=> (S)-1-Pyrroline-5-carboxylate. L-Proline + Quinone <=> (S)-1-Pyrroline-5-carboxylate + Hydroquinone (R01253, EC 1.5.5.2). Catalysed by proline dehydrogenase: LWP59_02050, LWP59_10330.
- ATP + Glycerol <=> ADP + sn-Glycerol 3-phosphate (R00847, EC 2.7.1.30). Catalysed by glycerol kinase: glpK (LWP59_04095), glpK (LWP59_25490).
- Links sn-Glycerol 3-phosphate and Glycerol. sn-Glycerol 3-phosphate + H2O <=> Glycerol + Orthophosphate (R00841, EC 3.1.3.21). Catalysed by glycerol-1-phosphatase: LWP59_12010.
- Links D-Glyceraldehyde and D-Glycerate. D-Glyceraldehyde + NAD+ + H2O <=> D-Glycerate + NADH + H+ (R01752, EC 1.2.1.3). Catalysed by aldehyde dehydrogenase (NAD+): LWP59_03970, LWP59_05860, LWP59_13095, LWP59_13525, LWP59_16635, LWP59_17330, LWP59_19670, LWP59_24075, LWP59_25425, LWP59_25775, LWP59_29845, LWP59_38530.
- CDP-diacylglycerol <=> Phosphatidylserine. CDP-diacylglycerol + L-Serine <=> CMP + Phosphatidylserine (R01800, EC 2.7.8.8). Catalysed by CDP-diacylglycerol---serine O-phosphatidyltransferase: pssA (LWP59_35815).
- Phosphatidylserine <=> Phosphatidylethanolamine. Phosphatidylserine <=> Phosphatidylethanolamine + CO2 (R02055, EC 4.1.1.65). Catalysed by phosphatidylserine decarboxylase: LWP59_35810.
- Phosphatidate <=> CDP-diacylglycerol. CTP + Phosphatidate <=> Diphosphate + CDP-diacylglycerol (R01799, EC 2.7.7.41). Catalysed by phosphatidate cytidylyltransferase: LWP59_08290.
- Phosphatidate <=> 1-Acyl-sn-glycerol 3-phosphate. Phosphatidate + CoA <=> 1-Acyl-sn-glycerol 3-phosphate + Acyl-CoA (R02241, EC 2.3.1.51). Catalysed by 1-acyl-sn-glycerol-3-phosphate acyltransferase: LWP59_04530, LWP59_12155, LWP59_29505.
- Phosphatidylcholine <=> 1,2-Diacyl-sn-glycerol. Phosphatidylcholine + H2O <=> 1,2-Diacyl-sn-glycerol + Choline phosphate (R01312, EC 3.1.4.3). Catalysed by phospholipase C: LWP59_00485, LWP59_15020, LWP59_16170, LWP59_22380.
- Links Triacylglycerol and 1,2-Diacyl-sn-glycerol. Triacylglycerol + CoA <=> 1,2-Diacyl-sn-glycerol + Acyl-CoA (R02251, EC 2.3.1.20). Catalysed by wax synthase / diacylglycerol O-acyltransferase: LWP59_29265, LWP59_30320, LWP59_32825, LWP59_33195.
- Phosphatidylethanolamine <=> 1,2-Diacyl-sn-glycerol. Phosphatidylethanolamine + H2O <=> 1,2-Diacyl-sn-glycerol + Ethanolamine phosphate (R02052, EC 3.1.4.3). Catalysed by phospholipase C: LWP59_00485, LWP59_15020, LWP59_16170, LWP59_22380.
- ADP <=> ATP. ATP + NDP <=> ADP + Nucleoside triphosphate (R00331, EC 2.7.4.6). Catalysed by nucleoside-diphosphate kinase: ndk (LWP59_09135).
